Inositol phosphate metabolism in Bacteroides vulgatus ERR2221267
Subsystem of AGORA2 Bacteroides vulgatus ERR2221267, a genome-scale metabolic model of Bacteroides vulgatus ERR2221267, version 2.01. It holds 4 reactions and 2 genes.

1. Myo-inositol-1-phosphate isomerase, EC 5.5.1.4
   1D-myo-inositol 1-phosphate(2-) <=> D-Glucose 6-phosphate  (cytosol)
   Genes: ERR2221267.contigs.RAST.CDS.1046

2. Myo-Inositol 1-Phosphatase, EC 3.1.3.25
   H2O + 1D-myo-inositol 1-phosphate(2-) => myo-inositol + phosphate  (cytosol)
   Genes: ERR2221267.contigs.RAST.CDS.2016

3. Myo-Inositol 3-Phosphatase, EC 3.1.3.25
   H2O + 1D-myo-inositol 3-phosphate(2-) => myo-inositol + phosphate  (cytosol)
   Genes: ERR2221267.contigs.RAST.CDS.2016

4. Myo-Inositol 4-Phosphatase, EC 3.1.3.25
   H2O + 1D-myo-inositol 4-phosphate(2-) => myo-inositol + phosphate  (cytosol)
   Genes: ERR2221267.contigs.RAST.CDS.2016

Genes: ERR2221267.contigs.RAST.CDS.1046, ERR2221267.contigs.RAST.CDS.2016